De Novo Triacylglycerol Biosynthesis TG(20:0/22:5(4Z,7Z,10Z,13Z,16Z)/20:4(5Z,8Z,11Z,14Z)) (SMP0152932, PW154601)

Organism: Bos taurus
Category: Metabolite Pathway / Metabolic
Propagated by homology from SMP0019330

Reactions among these elements:
1. Dihydroxyacetone phosphate + NADH => Glycerol 3-phosphate + NAD; catalysed by Glycerol-3-phosphate dehydrogenase [NAD(+)], cytoplasmic (GPD1)
2. Eicosanoyl-CoA + Glycerol 3-phosphate => Coenzyme A + LysoPA(20:0/0:0); catalysed by Glycerol-3-phosphate acyltransferase (GNPAT)
3. LysoPA(20:0/0:0) + Osbondoyl-CoA => Coenzyme A + PA(20:0/22:5(4Z,7Z,10Z,13Z,16Z)); catalysed by 1-Acyl-sn-glycerol-3-phosphate acyltransferase (AGPAT1)
4. PA(20:0/22:5(4Z,7Z,10Z,13Z,16Z)) + Water => DG(20:0/22:5(4Z,7Z,10Z,13Z,16Z)/0:0) + Phosphate; catalysed by Phosphatidate phosphatase
5. DG(20:0/22:5(4Z,7Z,10Z,13Z,16Z)/0:0) + Arachidonyl-CoA => TG(20:0/22:5(4Z,7Z,10Z,13Z,16Z)/20:4(5Z,8Z,11Z,14Z)) + Coenzyme A; catalysed by Diacylglycerol O-acyltransferase

Proteins:
Glycerol-3-phosphate dehydrogenase [NAD(+)], cytoplasmic (GPD1, Q5EA88)

Metabolites:
Arachidonyl-CoA; Coenzyme A; DG(20:0/22:5(4Z,7Z,10Z,13Z,16Z)/0:0); Dihydroxyacetone phosphate; Eicosanoyl-CoA; Glycerol 3-phosphate; Hydrogen Ion; LysoPA(20:0/0:0); NAD; NADH; Osbondoyl-CoA; PA(20:0/22:5(4Z,7Z,10Z,13Z,16Z)); Phosphate; TG(20:0/22:5(4Z,7Z,10Z,13Z,16Z)/20:4(5Z,8Z,11Z,14Z)); Water

Description:
A triglyceride (TG, triacylglycerol, TAG, or triacylglyceride) is an ester derived from glycerol and three fatty acids. Triglycerides are the main constituents of body fat in humans and other animals, as well as vegetable fat. They are also present in the blood to enable the bidirectional transference of adipose fat and blood glucose from the liver, and are a major component of human skin oils. (Wikipedia) De novo biosynthesis of triglycerides is also known as the phosphatidic acid pathway, and it is mainly associated with the liver and adipose tissue. All membrane-localized enzymes are coloured dark green in the image. First, dihydroxyacetone phosphate (or glycerone phosphate) from glycolysis is used by the cytosolic enzyme glycerol-3-phosphate dehydrogenase [NAD(+)] to synthesize sn-glycerol 3-phosphate. Second, the mitochondrial outer membrane enzyme glycerol-3-phosphate acyltransferase esterifies an acyl-group to the sn-1 position of sn-glycerol 3-phosphate to form 1-acyl-sn-glycerol 3-phosphate (lysophosphatidic acid or LPA). The next three steps are localized to the endoplasmic reticulum membrane. The enzyme 1-acyl-sn-glycerol-3-phosphate acyltransferase converts LPA into phosphatidic acid (1,2-diacyl-sn-glycerol 3-phosphate) by esterifying an acyl-group to the sn-2 position of the glycerol backbone. Next, magnesium-dependent phosphatidate phosphatase catalyzes the conversion of phosphatidic acid into diacylglycerol. Last, the enzyme diacylglycerol O-acyltransferase synthesizes triacylglycerol from diacylglycerol and a fatty acyl-CoA.

References:
PMID 16305752, PMID 16276094, PMID 11860120, PMID 19393038, PMID 11827942, PMID 12077321